# Sulfur metabolism - Pseudomonas savastanoi pv. savastanoi
KEGG pathway psav00920
Organism: Pseudomonas savastanoi pv. savastanoi (Prokaryotes > Bacteria > other Gammaproteobacteria > Pseudomonas)
Projected from a reference pathway through KEGG orthologs, so not all of it need apply to this organism.
Only part of this genome's gene assignments is listed here.
Class: Metabolism > Energy metabolism

## Reactions
* L-Serine => O-Acetyl-L-serine. L-Serine + Acetyl-CoA <=> O-Acetyl-L-serine + CoA (R00586, EC 2.3.1.30). Catalysed by serine O-acetyltransferase: PSA3335_25530.
* 3'-Phosphoadenylyl sulfate => Adenylyl sulfate. 3'-Phosphoadenylyl sulfate + H2O <=> Adenylyl sulfate + Orthophosphate (R00508, EC 3.1.3.7). Catalysed by 3'(2'), 5'-bisphosphate nucleotidase: PSA3335_01390.

## Other genes on the map
* PSA3335_16355: sulfonate ABC transporter substrate-binding protein [K15553]

## Modules complete in this genome
* Cysteine biosynthesis, serine => cysteine (M00021)
